# De Novo Triacylglycerol Biosynthesis TG(i-22:0/i-14:0/i-17:0) (SMP0104335, PW105375)

Organism: Mus musculus
Category: Metabolic
Propagated by homology from PW043086

## Summary
A triglyceride (TG, triacylglycerol, TAG, or triacylglyceride) is an ester derived from glycerol and three fatty acids. Triglycerides are the main constituents of body fat in humans and other animals, as well as vegetable fat. They are also present in the blood to enable the bidirectional transference of adipose fat and blood glucose from the liver, and are a major component of human skin oils (Wikipedia). De novo biosynthesis of triglycerides is also known as the phosphatidic acid pathway, and it is mainly associated with the liver and adipose tissue. All membrane-localized enzymes are coloured dark green in the image. First, dihydroxyacetone phosphate (or glycerone phosphate) from glycolysis is used by the cytosolic enzyme glycerol-3-phosphate dehydrogenase [NAD(+)] to synthesize sn-glycerol 3-phosphate. Second, the mitochondrial outer membrane enzyme glycerol-3-phosphate acyltransferase esterifies an acyl-group to the sn-1 position of sn-glycerol 3-phosphate to form 1-acyl-sn-glycerol 3-phosphate (lysophosphatidic acid or LPA). The next three steps are localized to the endoplasmic reticulum membrane. The enzyme 1-acyl-sn-glycerol-3-phosphate acyltransferase converts LPA into phosphatidic acid (1,2-diacyl-sn-glycerol 3-phosphate) by esterifying an acyl-group to the sn-2 position of the glycerol backbone. Next, magnesium-dependent phosphatidate phosphatase catalyzes the conversion of phosphatidic acid into diacylglycerol. Last, the enzyme diacylglycerol O-acyltransferase synthesizes triacylglycerol from diacylglycerol and a fatty acyl-CoA.

## Steps
1. NADH + Dihydroxyacetone phosphate + Hydrogen Ion => NAD + Glycerol 3-phosphate; catalysed by Glycerol-3-phosphate dehydrogenase [NAD(+)], cytoplasmic (Gpd1)
2. Isodocosanoyl-CoA + Glycerol 3-phosphate => Coenzyme A + LPA(i-22:0/0:0); catalysed by Glycerol-3-phosphate acyltransferase 1, mitochondrial (Gpam)
3. Transport: LPA(i-22:0/0:0) [Mitochondrial Outer Membrane] => LPA(i-22:0/0:0) [Endoplasmic Reticulum Membrane]
4. LPA(i-22:0/0:0) + Isotetradecanoyl-CoA => Coenzyme A + PA(i-22:0/i-14:0); catalysed by 1-acyl-sn-glycerol-3-phosphate acyltransferase beta (Agpat2)
5. Water + PA(i-22:0/i-14:0) => DG(i-22:0/i-14:0/0:0) + Phosphate; catalysed by Phosphatidate phosphatase LPIN1 (Lpin1)
6. DG(i-22:0/i-14:0/0:0) + Isoheptadecanoyl-CoA => Coenzyme A + TG(i-22:0/i-14:0/i-17:0); catalysed by Diacylglycerol O-acyltransferase 1 (Dgat1)

## Linked pathways
Glycolysis via Dihydroxyacetone phosphate

## Proteins
Diacylglycerol O-acyltransferase 1 (Dgat1, Q9Z2A7); Glycerol-3-phosphate acyltransferase 1, mitochondrial (Gpam, Q61586); Phosphatidate phosphatase LPIN1 (Lpin1, Q91ZP3); 1-acyl-sn-glycerol-3-phosphate acyltransferase beta (Agpat2, Q8K3K7); Glycerol-3-phosphate dehydrogenase [NAD(+)], cytoplasmic (Gpd1, P13707)

## Metabolites
Coenzyme A; DG(i-22:0/i-14:0/0:0); Dihydroxyacetone phosphate; Glycerol 3-phosphate; Hydrogen Ion; Isodocosanoyl-CoA; Isoheptadecanoyl-CoA; Isotetradecanoyl-CoA; LPA(i-22:0/0:0); NAD; NADH; PA(i-22:0/i-14:0); Phosphate; TG(i-22:0/i-14:0/i-17:0); Water

## References
PMID 8944226